Cardiolipin Biosynthesis CL(a-15:0/18:2(9Z,11Z)/19:0/25:0) (SMP0241976)

Organism: Homo sapiens
Category: Metabolite Pathway / Metabolic

Reactions among these elements:
1. Dihydroxyacetone phosphate + NADH => Glycerol 3-phosphate + NAD; enzyme: Glycerol-3-phosphate dehydrogenase [NAD(+)], cytoplasmic (GPD1)

Proteins:
Glycerol-3-phosphate dehydrogenase [NAD(+)], cytoplasmic (GPD1, P21695); 1-Acyl-sn-glycerol-3-phosphate acyltransferase epsilon (AGPAT5, Q9NUQ2); Phosphatidate cytidylyltransferase 2 (CDS2, O95674); CDP-diacylglycerol--glycerol-3-phosphate 3-phosphatidyltransferase, mitochondrial (PGS1, Q32NB8); Phosphatidylglycerophosphatase and protein-tyrosine phosphatase 1 (PTPMT1, Q8WUK0); Cardiolipin synthase (CRLS1, Q9UJA2); Glycerol-3-phosphate acyltransferase

Genes in the diagram:
GPAM

Metabolites:
(9Z,11Z)-Octadecadienoyl-CoA; Anteisopentadecanoyl-CoA; CDP-DG(a-15:0/18:2(9Z,11Z)); Coenzyme A; Cytidine monophosphate; Cytidine triphosphate; Dihydroxyacetone phosphate; Glycerol 3-phosphate; Hydrogen Ion; NAD; NADH; PG(16:0/16:0); Phosphate; Pyrophosphate; Water

Description:
Cardiolipin (CL) is an important component of the inner mitochondrial membrane where it constitutes about 20% of the total lipid composition. It is essential for the optimal function of numerous enzymes that are involved in mitochondrial energy metabolism (Wikipedia). Cardiolipin biosynthesis occurs mainly in the mitochondria, but there also exists an alternative synthesis route for CDP-diacylglycerol that takes place in the endoplasmic reticulum. This second route may supplement this pathway. All membrane-localized enzymes are coloured dark green in the image. First, dihydroxyacetone phosphate (or glycerone phosphate) from glycolysis is used by the cytosolic enzyme glycerol-3-phosphate dehydrogenase [NAD(+)] to synthesize sn-glycerol 3-phosphate. Second, the mitochondrial outer membrane enzyme glycerol-3-phosphate acyltransferase esterifies an acyl-group to the sn-1 position of sn-glycerol 3-phosphate to form 1-acyl-sn-glycerol 3-phosphate (lysophosphatidic acid or LPA). Third, the enzyme 1-acyl-sn-glycerol-3-phosphate acyltransferase converts LPA into phosphatidic acid (PA or 1,2-diacyl-sn-glycerol 3-phosphate) by esterifying an acyl-group to the sn-2 position of the glycerol backbone. PA is then transferred to the inner mitochondrial membrane to continue cardiolipin synthesis. Fourth, magnesium-dependent phosphatidate cytidylyltransferase catalyzes the conversion of PA into CDP-diacylglycerol. Fifth, CDP-diacylglycerol--glycerol-3-phosphate 3-phosphatidyltransferase synthesizes phosphatidylglycerophosphate (PGP). Sixth, phosphatidylglycerophosphatase and protein-tyrosine phosphatase dephosphorylates PGP to form phosphatidylglycerol (PG). Last, cardiolipin synthase catalyzes the synthesis of cardiolipin by transferring a phosphatidyl group from a second CDP-diacylglycerol to PG. It requires a divalent metal cation cofactor.

References:
PMID 16678169, PMID 21173190, PMID 22409430, PMID 18238778, PMID 16460752, PMID 24549054, PMID 7772607, PMID 14702039, PMID 17974005